One subsystem of AGORA2 Mycoplasma pneumoniae PI 1428, a genome-scale metabolic model of Mycoplasma pneumoniae PI 1428, version 2.01: 9 reactions and 10 genes.
Reactions are grouped by the subsystem they have in other AGORA2 strains.

1. 5-Formyltetrahydrofolate:L-glutamate N-formiminotransferase
   5-formyltetrahydrofolate(2-) + L-glutamate <-> H+ + N-Formyl-L-glutamate + 5,6,7,8-Tetrahydrofolate  (cytoplasm)
   Genes: WP_010874900.1 or C897_RS03125

2. Dihydrofolate Reductase, EC 1.5.1.3
   7,8-Dihydrofolate + H+ + NADPH <-> NADP+ + 5,6,7,8-Tetrahydrofolate  (cytoplasm)
   Genes: 1236904.3.112_12.peg or 1236904.3.325_12.peg

3. Glutamate formiminotransferase (EC 2.1.2.5) @ Glutamate formyltransferase
   5-Formiminotetrahydrofolate + L-glutamate <-> N-Formimidoyl-L-glutamate + H+ + 5,6,7,8-Tetrahydrofolate  (cytoplasm)
   Genes: WP_010874900.1 or C897_RS03125

4. Glycine Cleavage System, EC 2.1.2.10
   Glycine + NAD+ + 5,6,7,8-Tetrahydrofolate -> CO2 + 5,10-Methylenetetrahydrofolate + NADH + Ammonium  (cytoplasm)

5. Methylenetetrahydrofolate Dehydrogenase (NADP), EC 1.5.1.5
   5,10-Methylenetetrahydrofolate + NADP+ <-> 5,10-Methenyltetrahydrofolate + NADPH  (cytoplasm)
   Genes: C897_RS00090 and C897_RS00090

6. Methenyltetrahydrofolate Cyclohydrolase, EC 3.5.4.9
   H2O + 5,10-Methenyltetrahydrofolate <-> 10-Formyltetrahydrofolate + H+  (cytoplasm)
   Genes: C897_RS00090 and C897_RS00090

7. 5-Methyltetrahydrofolate:NAD+ Oxidoreductase / Ec:1.5.1.20
   5-Methyltetrahydrofolate + NAD+ <-> 2 H+ + 5,10-Methylenetetrahydrofolate + NADH  (cytoplasm)

8. dihydrofolate reductase, EC 1.5.1.3
   7,8-Dihydrofolate + NADP+ <-> Folate + NADPH  (cytoplasm)
   Genes: EXC43_RS02115 or C897_RS01690 or C897_RS01840

9. 5-Formethyltetrahydrofolate Cyclo-Ligase, EC 6.3.3.2
   5-formyltetrahydrofolate(2-) + ATP -> ADP + 5,10-Methenyltetrahydrofolate + phosphate  (cytoplasm)
   Genes: C897_RS01980 or EXC43_RS01970

Subsystem: Folate metabolism